Fatty acid oxidation in Salmonella enterica subsp enterica serovar Agona str 45 E 09
Subsystem of AGORA2 Salmonella enterica subsp enterica serovar Agona str 45 E 09, a genome-scale metabolic model of Salmonella enterica subsp enterica serovar Agona str 45 E 09, version 2.01. It holds 21 reactions and 19 genes.

1. acetyl-CoA C-acyltransferase (butanoyl-CoA) (r) (ACACT2r), EC 2.3.1.16
   Acetyl-CoA + Butanoyl-CoA <-> 3-Oxohexanoyl-CoA + CoA  (cytosol)
   Genes: (SA45_RS23560 or SA45_RS22065 or WP_001248128.1 or WP_000438781.1) or (SA45_RS23560 or SA45_RS22065 or SA45_RS08135 or WP_000665980.1)
   MetaNetX MNXR343

2. acetyl-CoA C-acyltransferase (hexanoyl-CoA) (r) (ACACT3r), EC 2.3.1.16
   Acetyl-CoA + Hexanoyl-CoA (n-C6:0CoA) <-> 3-Oxooctanoyl-CoA + CoA  (cytosol)
   Genes: WP_001248128.1 or WP_000438781.1 or SA45_RS23560 or SA45_RS22065
   MetaNetX MNXR344

3. acetyl-CoA C-acyltransferase (octanoyl-CoA) (r) (ACACT4r), EC 2.3.1.16
   Acetyl-CoA + Octanoyl-CoA (n-C8:0CoA) <-> 3-Oxodecanoyl-CoA + CoA  (cytosol)
   Genes: SA45_RS22065 or SA45_RS23560 or WP_001248128.1 or WP_000438781.1
   MetaNetX MNXR345

4. acetyl-CoA C-acyltransferase (decanoyl-CoA) (r) (ACACT5r), EC 2.3.1.16
   Acetyl-CoA + Decanoyl-CoA (n-C10:0CoA) <-> 3-Oxododecanoyl-CoA + CoA  (cytosol)
   Genes: SA45_RS22065 or SA45_RS23560 or WP_001248128.1 or WP_000438781.1
   MetaNetX MNXR346

5. acetyl-CoA C-acyltransferase (dodecanoyl-CoA) (r) (ACACT6r), EC 2.3.1.16
   Acetyl-CoA + Dodecanoyl-CoA (n-C12:0CoA) <-> 3-Oxotetradecanoyl-CoA + CoA  (cytosol)
   Genes: WP_000438781.1 or WP_001248128.1 or SA45_RS22065 or SA45_RS23560
   MetaNetX MNXR347

6. acetyl-CoA C-acyltransferase (tetradecanoyl-CoA) (r) (ACACT7r), EC 2.3.1.16
   Acetyl-CoA + Tetradecanoyl-CoA (n-C14:0CoA) <-> 3-oxopalmitoyl-CoA(4-) + CoA  (cytosol)
   Genes: WP_001248128.1 or WP_000438781.1 or SA45_RS22065 or SA45_RS23560
   MetaNetX MNXR348

7. O-Acylcarnitine acylhydrolase (ACAH)
   H2O + O-Acylcarnitine <-> R total + L-Carnitine + H+  (cytosol)
   Genes: SA45_RS11640 or WP_000815468.1

8. crotonobetainyl-CoA: carnitine CoA transferase (CRNCBCT), EC 2.8.3.21
   L-Carnitine + crotonobetainyl-CoA <-> L-Carnitinyl-CoA + crotonobetaine  (cytosol)
   Genes: SA45_RS08680
   MetaNetX MNXR94174

9. Butyrobetainyl-CoA conversion to crotonobetainyl-CoA (BBTCOAOX)
   gamma-butyrobetainyl-CoA + NAD+ <-> crotonobetainyl-CoA + H+ + NADH  (cytosol)

10. Acylcoa Hydrolase, Cis, Cis-11, 14-Eicosadienoyl Coenzyme A (CE4843HYDc)
   cis,cis-11,14-eicosadienoyl-CoA + H2O -> CoA + Cis,Cis-11,14-Eicosadienoic Acid + H+  (cytosol)
   Genes: WP_000425488.1 or SA45_RS21495

11. (13Z,16Z)-Docosadi-13,16-enoyl-CoA hydrolase (DCOAH)
   (13Z,16Z)-Docosadi-13,16-enoyl-CoA + H2O <-> CoA + 13,16-Docosadienoic acid + 2 H+  (cytosol)
   Genes: SA45_RS21495 or WP_000425488.1

12. fatty-acyl-ACP hydrolase (FA80ACPHi), EC 3.1.2.21
   H2O + Octanoyl-ACP (n-C8:0ACP) -> acyl carrier protein + H+ + octanoate (n-C8:0)  (cytosol)
   Genes: WP_000425488.1 or SA45_RS21495
   MetaNetX MNXR82687

13. Acetyl Coenzyme A Acp Transacylase (ACOATA), EC 2.3.1.38
   acyl carrier protein + Acetyl-CoA <-> Acetyl-ACP + CoA  (cytosol)
   Genes: SA45_RS15825 and SA45_RS15805
   MetaNetX MNXR35617

14. fatty-acyl-ACP hydrolase (FAACPH)
   Decanoyl-ACP (n-C10:0ACP) + H2O <-> acyl carrier protein + caprate + H+  (cytosol)
   Genes: WP_000425488.1 or SA45_RS21495

15. Malonyl Coenzyme A-Acp Transacylase (MCOATA), EC 2.3.1.85
   acyl carrier protein + Malonyl-CoA <-> CoA + Malonyl-[acyl-carrier protein]  (cytosol)
   Genes: SA45_RS15820
   MetaNetX MNXR35619

16. (3S)-3-Hydroxyacyl-CoA:NAD+ oxidoreductase (HACLCOAOR)
   (S)-3-Hydroxyacyl-CoA + NAD+ <-> 3-Oxoacyl-CoA + H+ + NADH  (cytosol)
   Genes: SA45_RS23565 or SA45_RS22070

17. Palmitoyl Coenzyme A Hydrolase (HMR_0366), EC 3.1.2.2
   clupanodonyl CoA + H2O -> clupanodonic acid + CoA + H+  (cytosol)
   Genes: WP_000425488.1 or SA45_RS21495

18. Palmitoyl Coenzyme A Hydrolase (HMR_0382), EC 3.1.2.2
   11Z,14Z,17Z-Eicosatrienoyl Coenzyme A + H2O -> 11,14,17-Eicosatrienoic acid + CoA + H+  (cytosol)
   Genes: SA45_RS21495 or WP_000425488.1

19. Palmitoyl Coenzyme A Hydrolase (HMR_0414), EC 3.1.2.2
   adrenyl coenzyme A + H2O -> adrenic acid + CoA + H+  (cytosol)
   Genes: SA45_RS21495 or WP_000425488.1

20. Palmitoyl-CoA:retinol O-acyltransferase (PCOAAT)
   O2 + Palmitoyl-CoA (n-C16:0CoA) + All-trans-Retinol -> Retinyl Palmitate + CoA + H2O  (cytosol)
   Genes: SA45_RS16935 or WP_000086692.1

21. (5-Glutamyl)-Peptide:Amino-Acid 5-Glutamyltransferase Arachidonic Acid Metabolism (r0641), EC 3.4.19.14
   H2O + leukotriene C4(2-) <-> L-glutamate + Leukotriene D4  (cytosol)
   Genes: WP_001113057.1
   MetaNetX MNXR100134

Genes: SA45_RS23560, SA45_RS22065, WP_001248128.1, WP_000438781.1, SA45_RS08135, WP_000665980.1, SA45_RS11640, WP_000815468.1, SA45_RS15825, SA45_RS15805, WP_000425488.1, SA45_RS21495, SA45_RS08680, SA45_RS23565, SA45_RS22070, SA45_RS15820, SA45_RS16935, WP_000086692.1, WP_001113057.1